One subsystem of 1680.0 (lanl/friendlyNets), a genome-scale metabolic model of Bifidobacterium adolescentis: 8 reactions and 6 genes.
The model file names no subsystems; reactions are grouped by the subsystem or pathway that their identifiers have in BiGG, VMH, KEGG or MetaCyc, so a group may be only a fragment of its pathway.

1. 5-methyltetrahydrofolate:NADP+ oxidoreductase, EC 1.5.1.20
   5-Methyltetrahydrofolate + NADP <-> 5-10-Methylenetetrahydrofolate + NADPH + H+  (cytosol)
   Genes: UQT38168.1

2. 5,10-methylenetetrahydrofolate:NADP+ oxidoreductase, EC 1.5.1.5
   NADP + 5-10-Methylenetetrahydrofolate <-> 5-10-Methenyltetrahydrofolate + NADPH  (cytosol)
   Genes: UQT38040.1

3. 5,10-Methenyltetrahydrofolate 5-hydrolase(decyclizing), EC 3.5.4.9
   H2O + 5-10-Methenyltetrahydrofolate <-> H+ + 10-Formyltetrahydrofolate  (cytosol)
   Genes: UQT38040.1

4. S-Aminomethyldihydrolipoylprotein:(6S)-tetrahydrofolate aminomethyltransferase (ammonia-forming), EC 2.1.2.10
   H2O + 5-10-Methenyltetrahydrofolate <-> H+ + 5-Formyltetrahydrofolate  (cytosol)
   Genes: UQT36703.1

5. 5-Formyltetrahydrofolate cyclo-ligase (ADP-forming), EC 6.3.3.2
   5-Formyltetrahydrofolate + ATP -> ADP + Phosphate + 5-10-Methenyltetrahydrofolate  (cytosol)
   Genes: UQT37669.1

6. Formate:tetrahydrofolate ligase (ADP-forming), EC 6.3.4.3
   ATP + Formate + Tetrahydrofolate -> ADP + Phosphate + 10-Formyltetrahydrofolate  (cytosol)
   Genes: UQT37554.1

7. 5,6,7,8-Tetrahydrofolate:NADP+ oxidoreductase, EC 1.5.1.3
   NADP + Tetrahydrofolate <-> NADPH + H+ + Dihydrofolate  (cytosol)
   Genes: UQT37765.1

8. Dihydrofolate:NADP+ oxidoreductase, EC 1.5.1.3
   Dihydrofolate + NADP <-> Folate + NADPH + H+  (cytosol)
   Genes: UQT37765.1

Genes: UQT38168.1, UQT38040.1, UQT37669.1, UQT37554.1, UQT36703.1, UQT37765.1

Subsystem: One carbon pool by folate